One subsystem of 1138383.25 (emmamglass/ProbioticsAndWomensHealth), a genome-scale metabolic model of Mycobacterium paraintracellulare: 12 reactions and 152 genes.
The model file names no subsystems; reactions are grouped by the subsystem or pathway that their identifiers have in BiGG, VMH, KEGG or MetaCyc, so a group may be only a fragment of its pathway.
Identifiers like pseq:AD006_28220 are KEGG genes, often of other species, which seem to stand in for this genome's matching genes.

1. Butanoyl-CoA:oxygen 2-oxidoreductase, EC 1.3.3.6, 1.3.8.1, 1.3.99.-
   Butyryl-CoA + FAD <-> Crotonyl-CoA + FADH2  (cytosol)
   Genes: pseq:AD006_28220 or ctc:CTC_01387 or rpa:RPA1708 or mdx:BTO20_12185 or mit:OCO_13750 or psee:FRP1_20730 or cuh:BJN34_31060 or mit:OCO_49710 or reu:Reut_B3857 or rpa:RPA4798 or rpx:Rpdx1_4212 or sje:AAV35_002160 or reh:H16_B0722 or rpc:RPC_2197 or mit:OCO_38700 or bmb:BruAb1_1314 or fre:Franean1_4497 or rpt:Rpal_1908 or mmi:MMAR_3982 or dit:C3V38_08715 or mtuc:J113_21320 or mit:OCO_09600 or sand:H3309_14440 or mit:OCO_02680 or cthm:CFE_1422 or eke:EK0264_09235 or rha:RHA1_ro10306 or mit:OCO_20410 or fal:FRAAL2621 or mid:MIP_00040 or mid:MIP_00543 or tcu:Tcur_2462 or brk:CWS35_35550 or mit:OCO_07720 or rpa:RPA1710 or reh:H16_B0752 or gwc:GWCH70_3341 or rin:ACS15_4403 or mmal:CKJ54_00695 or mit:OCO_48520 or rca:Rcas_1889 or cdo:CDOO_09020 or mir:OCQ_27260 or rpe:RPE_3823 or err:DVR09_05375 or rpa:RPA1709 or psey:GU243_03785 or mia:OCU_46770 or mit:OCO_37690 or reu:Reut_B3835 or mia:OCU_38760

2. Probable Enoyl-Coa Hydratase/Isomerase, EC 4.2.1.-, 4.2.1.17, 4.2.1.55
   H2O + Crotonyl-CoA <-> (S)-3-Hydroxybutyryl-CoA  (cytosol)
   Genes: mit:OCO_17470 or fal:FRAAL4766 or mid:MIP_01909 or mchi:AN480_19890 or mmar:MODMU_2336 or mit:OCO_07560 or mia:OCU_48680 or mia:OCU_02570 or mit:OCO_28130 or mit:OCO_19410 or myo:OEM_05260 or mye:AB431_01850 or mid:MIP_01777 or mia:OCU_19420 or mmm:W7S_06920 or mid:MIP_01012 or mit:OCO_33680 or sdf:ACG33_12435 or mid:MIP_05653 or mid:MIP_01410 or mir:OCQ_45030 or mid:MIP_00251 or mid:MIP_01584 or mid:MIP_01775 or mchi:AN480_02875 or mit:OCO_43910 or myo:OEM_17140 or mit:OCO_08970 or mit:OCO_31590 or mit:OCO_27860 or mit:OCO_27820 or mit:OCO_07210 or mit:OCO_44260 or mcht:MCHIJ_42380 or dex:HWD60_13890 or mia:OCU_34070 or mit:OCO_45890 or mid:MIP_01435 or mid:MIP_05294

3. Long-Chain-3-Hydroxyacyl-Coa Dehydrogenase, EC 1.1.1.211, 1.1.1.35
   NAD + (S)-3-Hydroxybutyryl-CoA <-> NADH + H+ + Acetoacetyl-CoA  (cytosol)
   Genes: cbw:RR42_s3042 or mid:MIP_01435

4. Acetyl-Coa C-Acyltransferase, Putative / 3-Ketoacyl-Coa Thiolase, Putative, EC 2.3.1.9
   2 Acetyl-CoA <-> CoA + Acetoacetyl-CoA  (cytosol)
   Genes: bpc:BPTD_2517 or mit:OCO_09450 or mit:OCO_05250 or nno:NONO_c37230 or mit:OCO_16620 or bhz:ACR54_02418 or mmal:CKJ54_12890 or abf:AMK58_22500 or mit:OCO_05460 or mid:MIP_00215 or mmm:W7S_06730 or sjp:SJA_C1-02090 or fre:Franean1_3389 or mia:OCU_11020 or mit:OCO_48250 or mmal:CKJ54_02500 or asd:AS9A_0436 or mid:MIP_01433 or reh:H16_A2148 or mid:MIP_05710 or mid:MIP_00213 or ase:ACPL_5738 or barc:AOA65_0022 or mmm:W7S_08680 or mit:OCO_16350 or mir:OCQ_25370 or mit:OCO_09070 or mir:OCQ_26940

5. (S)-3-Hydroxybutanoyl-CoA 3-epimerase, EC 5.1.2.3
   (S)-3-Hydroxybutyryl-CoA <-> (R)-3-Hydroxybutanoyl-CoA  (cytosol)
   Genes: mid:MIP_01435

6. Glutaryl-CoA:(acceptor) 2,3-oxidoreductase (decarboxylating), EC 1.3.99.7
   FAD + H+ + Glutaryl-CoA <-> CO2 + Crotonyl-CoA + FADH2  (cytosol)
   Genes: mid:MIP_07078

7. Lauroyl-CoA:(acceptor) 2,3-oxidoreductase, EC 1.3.3.6, 1.3.99.-, 1.3.99.13
   (2E)-Dodecenoyl-CoA + FADH2 -> Lauroyl-CoA + FAD  (cytosol)
   Genes: pseq:AD006_28220 or rpa:RPA1708 or mdx:BTO20_12185 or mit:OCO_13750 or psee:FRP1_20730 or cuh:BJN34_31060 or mit:OCO_49710 or reu:Reut_B3857 or rpa:RPA4798 or rpx:Rpdx1_4212 or reh:H16_B0722 or rpc:RPC_2197 or mit:OCO_38700 or fre:Franean1_4497 or rpt:Rpal_1908 or mmi:MMAR_3982 or dit:C3V38_08715 or mtuc:J113_21320 or mit:OCO_09600 or sand:H3309_14440 or mit:OCO_02680 or eke:EK0264_09235 or rha:RHA1_ro10306 or mit:OCO_20410 or fal:FRAAL2621 or mid:MIP_00040 or mid:MIP_00543 or tcu:Tcur_2462 or brk:CWS35_35550 or mit:OCO_07720 or rpa:RPA1710 or rin:ACS15_4403 or mmal:CKJ54_00695 or mit:OCO_48520 or rca:Rcas_1889 or cdo:CDOO_09020 or mir:OCQ_27260 or rpe:RPE_3823 or err:DVR09_05375 or rpa:RPA1709 or psey:GU243_03785 or mia:OCU_46770 or mit:OCO_37690 or reu:Reut_B3835 or mia:OCU_38760

8. Octanoyl-CoA:oxygen 2-oxidoreductase, EC 1.3.3.6, 1.3.99.-, 1.3.99.13
   (2E)-Octenoyl-CoA + FADH2 -> Octanoyl-CoA + FAD  (cytosol)
   Genes: pseq:AD006_28220 or rpa:RPA1708 or mdx:BTO20_12185 or mit:OCO_13750 or psee:FRP1_20730 or cuh:BJN34_31060 or mit:OCO_49710 or reu:Reut_B3857 or rpa:RPA4798 or rpx:Rpdx1_4212 or reh:H16_B0722 or rpc:RPC_2197 or mit:OCO_38700 or fre:Franean1_4497 or rpt:Rpal_1908 or mmi:MMAR_3982 or dit:C3V38_08715 or mtuc:J113_21320 or mit:OCO_09600 or sand:H3309_14440 or mit:OCO_02680 or eke:EK0264_09235 or rha:RHA1_ro10306 or mit:OCO_20410 or fal:FRAAL2621 or mid:MIP_00040 or mid:MIP_00543 or tcu:Tcur_2462 or brk:CWS35_35550 or mit:OCO_07720 or rpa:RPA1710 or rin:ACS15_4403 or mmal:CKJ54_00695 or mit:OCO_48520 or rca:Rcas_1889 or cdo:CDOO_09020 or mir:OCQ_27260 or rpe:RPE_3823 or err:DVR09_05375 or rpa:RPA1709 or psey:GU243_03785 or mia:OCU_46770 or mit:OCO_37690 or reu:Reut_B3835 or mia:OCU_38760

9. Decanoyl-CoA:(acceptor) 2,3-oxidoreductase, EC 1.3.3.6, 1.3.99.-, 1.3.99.13
   (2E)-Decenoyl-CoA + FADH2 -> Decanoyl-CoA + FAD  (cytosol)
   Genes: pseq:AD006_28220 or rpa:RPA1708 or mdx:BTO20_12185 or mit:OCO_13750 or psee:FRP1_20730 or cuh:BJN34_31060 or mit:OCO_49710 or reu:Reut_B3857 or rpa:RPA4798 or rpx:Rpdx1_4212 or reh:H16_B0722 or rpc:RPC_2197 or mit:OCO_38700 or fre:Franean1_4497 or rpt:Rpal_1908 or mmi:MMAR_3982 or dit:C3V38_08715 or mtuc:J113_21320 or mit:OCO_09600 or sand:H3309_14440 or mit:OCO_02680 or eke:EK0264_09235 or rha:RHA1_ro10306 or mit:OCO_20410 or fal:FRAAL2621 or mid:MIP_00040 or mid:MIP_00543 or tcu:Tcur_2462 or brk:CWS35_35550 or mit:OCO_07720 or rpa:RPA1710 or rin:ACS15_4403 or mmal:CKJ54_00695 or mit:OCO_48520 or rca:Rcas_1889 or cdo:CDOO_09020 or mir:OCQ_27260 or rpe:RPE_3823 or err:DVR09_05375 or rpa:RPA1709 or psey:GU243_03785 or mia:OCU_46770 or mit:OCO_37690 or reu:Reut_B3835 or mia:OCU_38760

10. primary_alcohol:NAD+ oxidoreductase, EC 1.1.1.1, 1.1.1.71
   1-Alcohol + NAD <-> RCHO + NADH + H+  (cytosol)
   Genes: myv:G155_19095 or bcr:BCAH187_A3528 or mit:OCO_05980 or bts:Btus_1061 or rpb:RPB_1148 or mir:OCQ_50400 or pact:CA264_20025 or lca:LSEI_2787 or mir:OCQ_19730 or msm:MSMEG_6616 or gpo:GPOL_c28920 or toy:FO059_07865 or mpa:MAP_1613c or bll:BLJ_0603 or mia:OCU_26730 or rpy:Y013_06250

11. Aldehyde:NAD+ oxidoreductase, EC 1.2.1.3, 1.2.1.5
   H2O + NAD + RCHO <-> Fatty acid + NADH + 2 H+  (cytosol)
   Genes: mchi:AN480_05245 or mft:XA26_02710 or mir:OCQ_12480 or mit:OCO_11800 or mid:MIP_02362 or rop:ROP_pROB01-04030 or mid:MIP_00227 or bxe:Bxe_A0172 or mit:OCO_06050 or mid:MIP_06222 or mir:OCQ_35100 or mit:OCO_19020 or mit:OCO_49740 or mid:MIP_07359 or mir:OCQ_51300

12. cis,cis-3,6-Dodecadienoyl-CoA delta3-cis-delta2-trans-isomerase, EC 5.3.3.8
   cis,cis-3,6-Dodecadienoyl-CoA <-> trans,cis-Lauro-2,6-dienoyl-CoA  (cytosol)
   Genes: mid:MIP_03471

Subsystem: Fatty Acid Degradation